Purine metabolism (De novo) in an organism or community that the file does not name
Subsystem of SRR9220600.asm1 (Gibbons-Lab/2021_microbiome_course_data), a genome-scale metabolic model of an organism or community that the file does not name. It holds 3 reactions and 4 genes.
The model file names no subsystems; reactions are grouped by the subsystem or pathway that their identifiers have in BiGG, VMH, KEGG or MetaCyc, so a group may be only a fragment of its pathway.

1. Phosphoribosylamine---glycine ligase, EC 6.3.4.13
   ATP + Glycine + 5-Phospho-beta-D-ribosylamine ⇌ ADP + N1-(5-Phospho-D-ribosyl)glycinamide + H+ + Phosphate  (cytosol)
   Genes: k141_117_2

2. Phosphoribosylformylglycinamidine cyclo-ligase, EC 6.3.3.1
   ATP + 2-(Formamido)-N1-(5-phospho-D-ribosyl)acetamidine → ADP + 5-amino-1-(5-phospho-D-ribosyl)imidazole + Phosphate + H+  (cytosol)
   Genes: k141_63_92

3. Phosphoribosylaminoimidazole carboxylase  ATP dependent
   5-amino-1-(5-phospho-D-ribosyl)imidazole + ATP + CO2 + H2O → 5-amino-1-(5-phospho-D-ribosyl)imidazole-4-carboxylate + ADP + 2 H+ + Phosphate  (cytosol)
   Genes: k141_92_50 and k141_92_51